Pyrimidine synthesis in Staphylococcus aureus M0404
Subsystem of AGORA2 Staphylococcus aureus M0404, a genome-scale metabolic model of Staphylococcus aureus M0404, version 2.01. It holds 23 reactions and 14 genes.

1. Carbamoyl-Phosphate Synthase (Glutamine-Hydrolysing) (CBPS), EC 6.3.5.5
   2 ATP + L-glutamine + H2O + Bicarbonate → 2 ADP + Carbamoyl phosphate + L-glutamate + 2 H+ + phosphate  (cytosol)
   Genes: 1224929.3.867_4.peg or 1224929.3.868_1.peg

2. aspartate carbamoyltransferase (ASPCT), EC 2.1.3.2
   L-aspartate + Carbamoyl phosphate → N-Carbamoyl-L-aspartate + H+ + phosphate  (cytosol)
   Genes: 1224929.3.865_5.peg

3. Dihydroorotase (DHORTS), EC 3.5.2.3
   (S)-dihydroorotate + H2O ⇌ N-Carbamoyl-L-aspartate + H+  (cytosol)
   Genes: 1224929.3.866_6.peg

4. CTP Synthase (Glutamine) (CTPS2), EC 6.3.4.2
   ATP + L-glutamine + H2O + UTP → ADP + CTP + L-glutamate + 2 H+ + phosphate  (cytosol)
   Genes: 1224929.3.1847_19.peg

5. dihydoorotic acid dehydrogenase (quinone8) (DHORD2), EC 1.3.5.2
   (S)-dihydroorotate + Ubiquinone-8 → Orotate + Ubiquinol-8  (cytosol)
   Genes: 1224929.3.2300_12.peg

6. Orotidine-5-phosphate pyrophosphate phosphoribosyltransferase (OROTPT), EC 2.4.2.10
   Orotate + 5-Phospho-alpha-D-ribose 1-diphosphate → Orotidine 5-phosphate + Diphosphate  (cytosol)
   Genes: 1224929.3.870_13.peg

7. Orotidine-5-Phosphate Decarboxylase (OMPDC), EC 4.1.1.23
   H+ + Orotidine 5-phosphate → CO2 + UMP  (cytosol)
   Genes: 1224929.3.869_14.peg

8. dihydroorotic acid (menaquinone-8) (DHORD5), EC 1.3.5.2
   (S)-dihydroorotate + Menaquinone 8 → Menaquinol 8 + Orotate  (cytosol)
   Genes: 1224929.3.2300_12.peg

9. Uridine Kinase (ATP:Uridine) (URIK1), EC 2.7.1.213, 2.7.1.48
   ATP + Uridine → ADP + H+ + UMP  (cytosol)
   Genes: B962_RS10915

10. cytidine kinase (dCTP:Cytidine) (URIK10), EC 2.7.1.48
   Cytidine + dCTP → CMP + dCDP + H+  (cytosol)
   Genes: B962_RS10915

11. cytidine kinase (dUTP:Cytidine) (URIK11), EC 2.7.1.48
   Cytidine + dUTP → CMP + dUDP + H+  (cytosol)
   Genes: B962_RS10915

12. cytidine kinase (dATP:Cytidine) (URIK12), EC 2.7.1.48
   Cytidine + dATP → CMP + dADP + H+  (cytosol)
   Genes: B962_RS10915

13. cytidine kinase (dGTP:Cytidine) (URIK13), EC 2.7.1.48
   Cytidine + dGTP → CMP + dGDP + H+  (cytosol)
   Genes: B962_RS10915

14. cytidine kinase (dTTP:Cytidine) (URIK14), EC 2.7.1.48
   Cytidine + dTTP → CMP + dTDP + H+  (cytosol)
   Genes: B962_RS10915

15. uridine kinase (GTP:Uridine) (URIK2), EC 2.7.1.48
   GTP + Uridine → GDP + H+ + UMP  (cytosol)
   Genes: B962_RS10915

16. uridine kinase (ITP:Uridine) (URIK3), EC 2.7.1.48
   ITP(3-) + Uridine → H+ + IDP(3-) + UMP  (cytosol)
   Genes: B962_RS10915

17. uridine kinase (UTP:Uridine) (URIK4), EC 2.7.1.48
   Uridine + UTP → H+ + UDP + UMP  (cytosol)
   Genes: B962_RS10915

18. uridine kinase (dCTP:Uridine) (URIK5), EC 2.7.1.48
   dCTP + Uridine → dCDP + H+ + UMP  (cytosol)
   Genes: B962_RS10915

19. uridine kinase (dUTP:Uridine) (URIK6), EC 2.7.1.48
   dUTP + Uridine → dUDP + H+ + UMP  (cytosol)
   Genes: B962_RS10915

20. uridine kinase (dATP:Uridine) (URIK7), EC 2.7.1.48
   dATP + Uridine → dADP + H+ + UMP  (cytosol)
   Genes: B962_RS10915

21. uridine kinase (dGTP:Uridine) (URIK8), EC 2.7.1.48
   dGTP + Uridine → dGDP + H+ + UMP  (cytosol)
   Genes: B962_RS10915

22. uridine kinase (dTTP:Uridine) (URIK9), EC 2.7.1.48
   dTTP + Uridine → dTDP + H+ + UMP  (cytosol)
   Genes: B962_RS10915

23. yUMP synthetase (YUMPS), EC 4.2.1.70
   alpha-D-Ribose 5-phosphate + uracil ⇌ H2O + Pseudouridine 5-phosphate  (cytosol)
   Genes: (B962_RS08895 and B962_RS13955) or (B962_RS08525 and unknown gene and B962_RS11595 and unknown genes and B962_RS10340)